One subsystem of AGORA2 Blautia nov ERR2230061, a genome-scale metabolic model of Blautia nov ERR2230061, version 2.01: 8 reactions and 12 genes.

1. Alanine Racemase, EC 5.1.1.1
   L-alanine <-> D-alanine  (cytosol)
   Genes: ERR2230061.contigs.RAST.CDS.1484

2. D-alanine--D-alanine ligase (EC 6.3.2.4)
   2 D-alanine + ATP -> ADP + D-Alanyl-D-alanine + H+ + phosphate  (cytosol)

3. Argininosuccinate Synthase, EC 6.3.4.5
   L-aspartate + ATP + L-citrulline -> AMP + N(omega)-(L-Arginino)succinate + H+ + Diphosphate  (cytosol)
   Genes: ERR2230061.contigs.RAST.CDS.4024

4. Argininosuccinate Lyase, EC 4.3.2.1
   N(omega)-(L-Arginino)succinate <-> L-arginine + Fumarate  (cytosol)
   Genes: ERR2230061.contigs.RAST.CDS.3080

5. Asparagine Synthase (Glutamine-Hydrolysing), EC 6.3.5.4
   L-aspartate + ATP + L-glutamine + H2O -> AMP + L-asparagine + L-glutamate + H+ + Diphosphate  (cytosol)
   Genes: ERR2230061.contigs.RAST.CDS.3945 or ERR2230061.contigs.RAST.CDS.2879

6. Aspartate Transaminase, EC 2.6.1.1
   2-Oxoglutarate + L-aspartate <-> L-glutamate + Oxaloacetate  (cytosol)
   Genes: ERR2230061.contigs.RAST.CDS.1277 or ERR2230061.contigs.RAST.CDS.292 or ERR2230061.contigs.RAST.CDS.1978 or ERR2230061.contigs.RAST.CDS.1472 or ERR2230061.contigs.RAST.CDS.163

7. asparagine synthetase, EC 6.3.1.1
   L-aspartate + ATP + Ammonium -> AMP + L-asparagine + H+ + Diphosphate  (cytosol)
   Genes: ERR2230061.contigs.RAST.CDS.2004

8. L-aspartase, EC 4.3.1.1
   L-aspartate -> Fumarate + Ammonium  (cytosol)
   Genes: ERR2230061.contigs.RAST.CDS.2742

Subsystem: Alanine and aspartate metabolism